One subsystem of AGORA2 Yersinia enterocolitica NFO, a genome-scale metabolic model of Yersinia enterocolitica NFO, version 2.01: 4 reactions and 8 genes.

1. Cystathionine Gamma-Lyase, EC 4.4.1.1
   H2O + selenomethionine <-> 2-Oxobutanoate + Methaneselenol + Ammonium  (cytosol)
   Genes: NFO_RS12975
   KEGG R04770

2. Se-Adenosylselenohomocysteine Hydrolase, EC 3.3.1.1
   H2O + Se-Adenosylselenohomocysteine -> Adenosine + Selenohomocysteine  (cytosol)
   Genes: WP_019079049.1 or NFO_RS01150 or WP_019081427.1
   MetaNetX MNXR4794

3. Selanocystathionine Beta-Synthase, EC 4.2.1.22
   Selenohomocysteine + L-serine -> H2O + Selenocystathionine  (cytosol)
   Genes: NFO_RS06680 or WP_019079919.1
   MetaNetX MNXR4803

4. Selenophosphate Synthase, EC 2.7.9.3
   ATP + H2O + Selenide -> AMP + phosphate + Selenophosphate  (cytosol)
   Genes: NFO_RS04155 or WP_019081556.1
   MetaNetX MNXR84186

Subsystem: Selenoamino acid metabolism